Metabolic pathways - Cysteiniphilum sp. QT6929 (part 6 of 6)
KEGG pathway cys01100
Organism: Cysteiniphilum sp. QT6929 (Prokaryotes > Bacteria > other Gammaproteobacteria > Cysteiniphilum)
The steps and any description are KEGG's general ones. This genome's genes are matched to them by orthology.

Further reactions:
  2-Polyprenyl-3-methyl-6-methoxy-1,4-benzoquinone <=> 2-Polyprenyl-3-methyl-5-hydroxy-6-methoxy-1,4-benzoquinone. 2-Polyprenyl-3-methyl-6-methoxy-1,4-benzoquinone + Reduced acceptor + Oxygen <=> 2-Polyprenyl-3-methyl-5-hydroxy-6-methoxy-1,4-benzoquinone + Acceptor + H2O (R08775, EC 1.14.13.-). Catalysed by 3-demethoxyubiquinol 3-hydroxylase: coq7.
  Links Ubiquinol and Ubiquinone. 2 Ubiquinol + Oxygen + 4 H+ <=> 2 Ubiquinone + 2 H2O + 4 H+ (R11325, EC 7.1.1.7). Catalysed by cytochrome bd ubiquinol oxidase subunit I: NYP54_01230, NYP54_06475; cytochrome bd ubiquinol oxidase subunit II: cydB (NYP54_01235), cydB (NYP54_06470).
  Links Ubiquinol and Ubiquinone. 2 Ubiquinol + Oxygen + 8 H+ <=> 2 Ubiquinone + 2 H2O + 8 H+ (R11335, EC 7.1.1.3). Catalysed by cytochrome o ubiquinol oxidase subunit II: cyoA (NYP54_08620); cytochrome o ubiquinol oxidase subunit I: cyoB (NYP54_08625).
  meso-2,6-Diaminoheptanedioate <=> UDP-N-acetylmuramoyl-L-alanyl-gamma-D-glutamyl-meso-2,6-diaminopimelate. ATP + UDP-N-acetylmuramoyl-L-alanyl-D-glutamate + meso-2,6-Diaminoheptanedioate <=> ADP + Orthophosphate + UDP-N-acetylmuramoyl-L-alanyl-gamma-D-glutamyl-meso-2,6-diaminopimelate (R02788, EC 6.3.2.13). Catalysed by UDP-N-acetylmuramoyl-L-alanyl-D-glutamate--2,6-diaminopimelate ligase: NYP54_10170.
  UDP-N-acetylmuramoyl-L-alanyl-gamma-D-glutamyl-meso-2,6-diaminopimelate <=> UDP-N-acetylmuramoyl-L-alanyl-D-glutamyl-6-carboxy-L-lysyl-D-alanyl-D-alanine. ATP + UDP-N-acetylmuramoyl-L-alanyl-gamma-D-glutamyl-meso-2,6-diaminopimelate + D-Alanyl-D-alanine <=> ADP + Orthophosphate + UDP-N-acetylmuramoyl-L-alanyl-D-glutamyl-6-carboxy-L-lysyl-D-alanyl-D-alanine (R04617, EC 6.3.2.10). Catalysed by UDP-N-acetylmuramoyl-tripeptide--D-alanyl-D-alanine ligase: murF (NYP54_10175).
  UDP-N-acetylmuramoyl-L-alanyl-D-glutamyl-6-carboxy-L-lysyl-D-alanyl-D-alanine <=> Undecaprenyl-diphospho-N-acetylmuramoyl-L-alanyl-D-glutamyl-meso-2,6-diaminopimeloyl-D-alanyl-D-alanine. UDP-N-acetylmuramoyl-L-alanyl-D-glutamyl-6-carboxy-L-lysyl-D-alanyl-D-alanine + di-trans,poly-cis-Undecaprenyl phosphate <=> UMP + Undecaprenyl-diphospho-N-acetylmuramoyl-L-alanyl-D-glutamyl-meso-2,6-diaminopimeloyl-D-alanyl-D-alanine (R05630, EC 2.7.8.13). Catalysed by phospho-N-acetylmuramoyl-pentapeptide-transferase: mraY (NYP54_10145).
  Undecaprenyl-diphospho-N-acetylmuramoyl-L-alanyl-D-glutamyl-meso-2,6-diaminopimeloyl-D-alanyl-D-alanine <=> Undecaprenyl-diphospho-N-acetylmuramoyl-(N-acetylglucosamine)-L-alanyl-D-glutamyl-meso-2,6-diaminopimeloyl-D-alanyl-D-alanine. Undecaprenyl-diphospho-N-acetylmuramoyl-L-alanyl-D-glutamyl-meso-2,6-diaminopimeloyl-D-alanyl-D-alanine + UDP-N-acetyl-alpha-D-glucosamine <=> Undecaprenyl-diphospho-N-acetylmuramoyl-(N-acetylglucosamine)-L-alanyl-D-glutamyl-meso-2,6-diaminopimeloyl-D-alanyl-D-alanine + UDP (R05032, EC 2.4.1.227). Catalysed by UDP-N-acetylglucosamine--N-acetylmuramyl-(pentapeptide) pyrophosphoryl-undecaprenol N-acetylglucosamine transferase: murG (NYP54_04815).
  UDP-glucose <=> D-Glucose 1-phosphate. UDP-glucose + H2O <=> UMP + D-Glucose 1-phosphate (R00287, EC 3.6.1.9). Catalysed by nucleoside triphosphate diphosphatase: mazG.
  3-Hydroxyanthranilate <=> Cinnavalininate. 2 3-Hydroxyanthranilate + 4 Oxygen <=> Cinnavalininate + 2 Superoxide + 2 Hydrogen peroxide + 2 H+ (R02670, EC 1.11.1.6). Catalysed by catalase: NYP54_05590.
  Nicotinate D-ribonucleotide <=> Deamino-NAD+. Deamino-NAD+ + H2O <=> AMP + Nicotinate D-ribonucleotide (R03004, EC 3.6.1.9). Catalysed by nucleoside triphosphate diphosphatase: mazG.
  Nicotinate D-ribonucleoside <=> Nicotinate. Nicotinate D-ribonucleoside + Orthophosphate <=> Nicotinate + alpha-D-Ribose 1-phosphate + H+ (R02295, EC 2.4.2.1). Catalysed by purine-nucleoside phosphorylase: deoD.
  NAD+ <=> NADP+. ATP + NAD+ <=> ADP + NADP+ (R00104, EC 2.7.1.23). Catalysed by NAD+ kinase: NYP54_00150.
  NAD+ <=> NADP+. NADPH + NAD+ <=> NADP+ + NADH (R00112, EC 1.6.1.1). Catalysed by NAD(P) transhydrogenase: sthA (NYP54_03135).
  dGDP <=> dGTP. dGTP + Pyruvate <=> dGDP + Phosphoenolpyruvate (R01858, EC 2.7.1.40). Catalysed by pyruvate kinase: pyk.
  dGDP <=> dGMP. ATP + dGMP <=> ADP + dGDP (R02090, EC 2.7.4.8). Catalysed by guanylate kinase: gmk.
  Links Enzyme N6-(lipoyl)lysine + 4-Methyl-2-oxopentanoate and [Dihydrolipoyllysine-residue (2-methylpropanoyl)transferase] S-(3-methylbutanoyl)dihydrolipoyllysine. 4-Methyl-2-oxopentanoate + Enzyme N6-(lipoyl)lysine <=> [Dihydrolipoyllysine-residue (2-methylpropanoyl)transferase] S-(3-methylbutanoyl)dihydrolipoyllysine + CO2 (R01702, EC 1.2.4.4). Catalysed by 2-oxoisovalerate dehydrogenase E1 component: NYP54_02015.
  L-Alanine <=> Pyruvate. L-Alanine + NAD+ + H2O <=> Pyruvate + Ammonia + NADH + H+ (R00396, EC 1.4.1.1). Catalysed by alanine dehydrogenase: ald (NYP54_11085).
  L-Alanine <=> D-Alanine (R00401, EC 5.1.1.1). Catalysed by alanine racemase: alr (NYP54_03310).
  Indole <=> L-Tryptophan. L-Serine + Indole <=> L-Tryptophan + H2O (R00674, EC 4.2.1.20). Catalysed by tryptophan synthase alpha chain: trpA; tryptophan synthase beta chain: trpB.
  Thymidine <=> dTMP. ATP + Thymidine <=> ADP + dTMP (R01567, EC 2.7.1.21). Catalysed by thymidine kinase: NYP54_09565.
  dTTP <=> dTMP. dTTP + H2O <=> dTMP + Diphosphate (R11323, EC 3.6.1.9, 3.6.1.-). Catalysed by nucleoside triphosphate diphosphatase: mazG; nucleoside triphosphate pyrophosphatase: NYP54_10350.
  7,8-Diaminononanoate <=> 8-Amino-7-(carboxyamino)nonanoate. 7,8-Diaminononanoate + CO2 <=> 8-Amino-7-(carboxyamino)nonanoate (R12933, EC 6.3.3.3). Catalysed by dethiobiotin synthetase: bioD.
  3-Hydroxypimeloyl-CoA <=> 3-Oxopimeloyl-CoA. 3-Hydroxypimeloyl-CoA + NAD+ <=> 3-Oxopimeloyl-CoA + NADH + H+ (R05305, EC 1.1.1.35). Catalysed by 3-hydroxyacyl-CoA dehydrogenase: NYP54_09245.
  3-Oxopimeloyl-CoA <=> Glutaryl-CoA. 3-Oxopimeloyl-CoA + CoA <=> Glutaryl-CoA + Acetyl-CoA (R05586, EC 2.3.1.16). Catalysed by acetyl-CoA acyltransferase: NYP54_09250.
  Biotin <=> Biotinyl-5'-AMP. ATP + Biotin <=> Diphosphate + Biotinyl-5'-AMP (R01074, EC 6.3.4.15). Catalysed by BirA family transcriptional regulator, biotin operon repressor / biotin---[acetyl-CoA-carboxylase] ligase: NYP54_02845.
  Biotinyl-5'-AMP <=> Holo-[carboxylase]. Biotinyl-5'-AMP + Apo-[carboxylase] <=> AMP + Holo-[carboxylase] (R05145, EC 6.3.4.15). Catalysed by BirA family transcriptional regulator, biotin operon repressor / biotin---[acetyl-CoA-carboxylase] ligase: NYP54_02845.
  HCO3- <=> CO2. HCO3- + H+ <=> CO2 + H2O (R10092, EC 4.2.1.1). Catalysed by carbonic anhydrase: can (NYP54_03635).
  Tetrahydrobiopterin <=> 4a-Hydroxytetrahydrobiopterin. L-Phenylalanine + Tetrahydrobiopterin + Oxygen <=> L-Tyrosine + 4a-Hydroxytetrahydrobiopterin (R07211, EC 1.14.16.1). Catalysed by phenylalanine-4-hydroxylase: phhA.
  4a-Hydroxytetrahydrobiopterin <=> Dihydrobiopterin. 4a-Hydroxytetrahydrobiopterin <=> Dihydrobiopterin + H2O (R04734, EC 4.2.1.96). Catalysed by 4a-hydroxytetrahydrobiopterin dehydratase: NYP54_00385.
  Tetrahydrobiopterin <=> 7,8-Dihydrobiopterin. Tetrahydrobiopterin + NADP+ <=> 7,8-Dihydrobiopterin + NADPH + H+ (R11765, EC 1.5.1.3). Catalysed by dihydrofolate reductase: NYP54_05025.
  L-Ornithine <=> L-Proline. L-Ornithine <=> L-Proline + Ammonia (R00671, EC 4.3.1.12). Catalysed by ornithine cyclodeaminase: NYP54_06905.
  Reduced FMN <=> Prenylated FMNH2. Dimethylallyl phosphate + Reduced FMN <=> Prenylated FMNH2 + Orthophosphate (R11225, EC 2.5.1.129). Catalysed by flavin prenyltransferase: NYP54_02805.
  Propanoate <=> Propanoyl-CoA. ATP + Propanoate + CoA <=> AMP + Diphosphate + Propanoyl-CoA (R00925, EC 6.2.1.1). Catalysed by acetyl-CoA synthetase: NYP54_00185, acs.
  Propanoate <=> Propanoyl phosphate. ATP + Propanoate <=> ADP + Propanoyl phosphate (R01353, EC 2.7.2.1). Catalysed by acetate kinase: NYP54_04345.
  myo-Inositol 4-phosphate <=> myo-Inositol. myo-Inositol 4-phosphate + H2O <=> myo-Inositol + Orthophosphate (R01186, EC 3.1.3.25). Catalysed by myo-inositol-1(or 4)-monophosphatase: NYP54_11395.
  L-Glutamate 5-semialdehyde <=> L-Glutamate. L-Glutamate 5-semialdehyde + NAD+ + H2O <=> L-Glutamate + NADH + H+ (R00245, EC 1.2.1.88). Catalysed by RHH-type transcriptional regulator, proline utilization regulon repressor / proline dehydrogenase / delta 1-pyrroline-5-carboxylate dehydrogenase: putA.
  sn-Glycerol 3-phosphate <=> Glycerone phosphate. sn-Glycerol 3-phosphate + NAD+ <=> Glycerone phosphate + NADH + H+ (R00842, EC 1.1.1.94). Catalysed by glycerol-3-phosphate dehydrogenase (NAD(P)+): NYP54_10570.
  sn-Glycerol 3-phosphate <=> Glycerone phosphate. sn-Glycerol 3-phosphate + NADP+ <=> Glycerone phosphate + NADPH + H+ (R00844, EC 1.1.1.94). Catalysed by glycerol-3-phosphate dehydrogenase (NAD(P)+): NYP54_10570.
  sn-Glycerol 3-phosphate <=> Glycerol. ATP + Glycerol <=> ADP + sn-Glycerol 3-phosphate (R00847, EC 2.7.1.30). Catalysed by glycerol kinase: glpK (NYP54_07035).
  sn-Glycerol 3-phosphate <=> Glycerone phosphate. sn-Glycerol 3-phosphate + FAD <=> Glycerone phosphate + FADH2 (R00848, EC 1.1.5.3). Catalysed by glycerol-3-phosphate dehydrogenase: glpD (NYP54_09715).
  sn-Glycerol 3-phosphate <=> 1-Acyl-sn-glycerol 3-phosphate. Acyl phosphate + sn-Glycerol 3-phosphate <=> 1-Acyl-sn-glycerol 3-phosphate + Orthophosphate (R12241, EC 2.3.1.275). Catalysed by acyl phosphate:glycerol-3-phosphate acyltransferase: plsY (NYP54_11315).
  N-Acetyl-D-glucosamine 6-phosphate <=> D-Glucosamine 6-phosphate. N-Acetyl-D-glucosamine 6-phosphate + H2O <=> D-Glucosamine 6-phosphate + Acetate (R02059, EC 3.5.1.25). Catalysed by N-acetylglucosamine-6-phosphate deacetylase: nagA (NYP54_10730).
  Taurocholate <=> Cholic acid. Taurocholate + H2O <=> Cholic acid + Taurine (R02797, EC 3.5.1.24). Catalysed by choloylglycine hydrolase: NYP54_04725.
  Glycocholate <=> Cholic acid. Glycocholate + H2O <=> Cholic acid + Glycine (R05835, EC 3.5.1.24). Catalysed by choloylglycine hydrolase: NYP54_04725.
  CDP-diacylglycerol <=> Phosphatidylglycerophosphate. CDP-diacylglycerol + sn-Glycerol 3-phosphate <=> CMP + Phosphatidylglycerophosphate (R01801, EC 2.7.8.5). Catalysed by CDP-diacylglycerol---glycerol-3-phosphate 3-phosphatidyltransferase: pgsA (NYP54_09795).
  Cardiolipin <=> Phosphatidylglycerol. 2 Phosphatidylglycerol <=> Cardiolipin + Glycerol (R07390, EC 2.7.8.-). Catalysed by cardiolipin synthase A/B: cls (NYP54_10370).
  D-Glucose 6-phosphate <=> D-Glucose. ATP + D-Glucose <=> ADP + D-Glucose 6-phosphate (R00299, EC 2.7.1.2). Catalysed by glucokinase: NYP54_01315; glucokinase: NYP54_08270.
  D-Glucose 6-phosphate <=> D-Fructose 6-phosphate (R00771, EC 5.3.1.9). Catalysed by glucose-6-phosphate isomerase: pgi.
  Cys-Gly <=> Glycine + L-Cysteine. Cys-Gly + H2O <=> L-Cysteine + Glycine (R00899, EC 3.4.11.1, 3.4.13.-). Catalysed by leucyl aminopeptidase: NYP54_04285, NYP54_09165, NYP54_09285; dipeptidase D: pepD (NYP54_06930).
  R-S-Cysteinylglycine <=> S-Substituted L-cysteine. R-S-Cysteinylglycine + H2O <=> S-Substituted L-cysteine + Glycine (R04951, EC 3.4.11.1, 3.4.13.-). Catalysed by leucyl aminopeptidase: NYP54_04285, NYP54_09165, NYP54_09285; dipeptidase D: pepD.
  Glutathione disulfide <=> Glutathione. 2 Glutathione + NADP+ <=> Glutathione disulfide + NADPH + H+ (R00115, EC 1.8.1.7). Catalysed by glutathione reductase (NADPH): gorA (NYP54_01155).
  Glutathione disulfide <=> Glutathione. 2 Glutathione + ROOH <=> Glutathione disulfide + H2O + ROH (R12578, EC 1.11.1.27). Catalysed by glutathione-dependent peroxiredoxin: NYP54_01080.
  L-Asparagine <=> L-Aspartate. L-Asparagine + H2O <=> L-Aspartate + Ammonia (R00485, EC 3.5.1.1). Catalysed by L-asparaginase: ansA (NYP54_03640); L-asparaginase / beta-aspartyl-peptidase: NYP54_02095.
  ITP <=> IMP. ITP + H2O <=> IMP + Diphosphate (R00720, EC 3.6.1.66). Catalysed by XTP/dITP diphosphohydrolase: NYP54_03965; nucleoside triphosphate diphosphatase: mazG.
  ITP <=> IDP. ATP + IDP <=> ADP + ITP (R00722, EC 2.7.4.6). Catalysed by nucleoside-diphosphate kinase: ndk.
  D-Ribose <=> D-Ribose 5-phosphate. ATP + D-Ribose <=> ADP + D-Ribose 5-phosphate (R01051, EC 2.7.1.15). Catalysed by ribokinase: rbsK (NYP54_10755).
  ADP-ribose <=> D-Ribose 5-phosphate. ADP-ribose + H2O <=> AMP + D-Ribose 5-phosphate (R01054, EC 3.6.1.-). Catalysed by ADP compounds hydrolase: nudE (NYP54_00450).
  O-Acetyl-L-homoserine <=> L-Homocysteine. O-Acetyl-L-homoserine + Hydrogen sulfide <=> L-Homocysteine + Acetate (R01287, EC 2.5.1.49). Catalysed by O-acetylhomoserine (thiol)-lyase: NYP54_08055.
  2-Oxosuccinamate <=> Oxaloacetate. 2-Oxosuccinamate + H2O <=> Oxaloacetate + Ammonia (R00348, EC 3.5.1.3). Catalysed by omega-amidase: NYP54_06135.
  Acyl-[acyl-carrier protein] <=> trans-2,3-Dehydroacyl-[acyl-carrier protein]. Acyl-[acyl-carrier protein] + NADP+ <=> trans-2,3-Dehydroacyl-[acyl-carrier protein] + NADPH + H+ (R01404, EC 1.3.1.10). Catalysed by enoyl-[acyl-carrier protein] reductase I: NYP54_06650.
  Cob(I)alamin <=> Cobamide coenzyme. ATP + Cob(I)alamin <=> Triphosphate + Cobamide coenzyme (R01492, EC 2.5.1.17). Catalysed by cob(I)alamin adenosyltransferase: NYP54_01565.
  (R)-S-Lactoylglutathione <=> (R)-Lactate. (R)-S-Lactoylglutathione + H2O <=> Glutathione + (R)-Lactate (R01736, EC 3.1.2.6). Catalysed by hydroxyacylglutathione hydrolase: gloB (NYP54_04760).
  O-Acetyl-L-homoserine <=> L-Homocysteine. O-Acetyl-L-homoserine + Thiosulfate + Thioredoxin + H+ <=> L-Homocysteine + Sulfite + Thioredoxin disulfide + Acetate (R02026). Catalysed by O-acetylhomoserine (thiol)-lyase: NYP54_08055.
  Nicotinamide-beta-riboside <=> Nicotinamide. Nicotinamide-beta-riboside + Orthophosphate <=> Nicotinamide + alpha-D-Ribose 1-phosphate (R02294, EC 2.4.2.1). Catalysed by purine-nucleoside phosphorylase: deoD.
  Nicotinamide D-ribonucleotide <=> NAD+. NAD+ + H2O <=> AMP + Nicotinamide D-ribonucleotide (R00103, EC 3.6.1.9). Catalysed by nucleoside triphosphate diphosphatase: mazG.
  Nicotinamide D-ribonucleotide <=> NAD+. ATP + Nicotinamide D-ribonucleotide <=> Diphosphate + NAD+ (R00137, EC 2.7.7.1). Catalysed by bifunctional NMN adenylyltransferase/nudix hydrolase: NYP54_03860.
  Deoxycytidine <=> Deoxyuridine. Deoxycytidine + H2O <=> Deoxyuridine + Ammonia (R02485, EC 3.5.4.5). Catalysed by cytidine deaminase: cdd.
  Deoxyuridine <=> dUMP. ATP + Deoxyuridine <=> ADP + dUMP (R02099, EC 2.7.1.21). Catalysed by thymidine kinase: NYP54_09565.
  Deoxyuridine <=> Uracil. Deoxyuridine + Orthophosphate <=> Uracil + 2-Deoxy-D-ribose 1-phosphate (R02484, EC 2.4.2.1). Catalysed by purine-nucleoside phosphorylase: deoD.
  (R)-S-Lactoylglutathione <=> Methylglyoxal. (R)-S-Lactoylglutathione <=> Glutathione + Methylglyoxal (R02530, EC 4.4.1.5). Catalysed by lactoylglutathione lyase: gloA (NYP54_11270).
  beta-D-Fructose 6-phosphate <=> alpha-D-Glucose 6-phosphate. alpha-D-Glucose 6-phosphate <=> beta-D-Fructose 6-phosphate (R02740, EC 5.3.1.9). Catalysed by glucose-6-phosphate isomerase: pgi.
  2-Deoxy-D-ribose 1-phosphate <=> 2-Deoxy-D-ribose 5-phosphate (R02749, EC 5.4.2.7). Catalysed by phosphopentomutase: NYP54_03090.
  2-Deoxy-D-ribose 5-phosphate <=> D-Glyceraldehyde 3-phosphate. 2-Deoxy-D-ribose 5-phosphate <=> D-Glyceraldehyde 3-phosphate + Acetaldehyde (R01066, EC 4.1.2.4). Catalysed by deoxyribose-phosphate aldolase: deoC (NYP54_03085).
  2-Deoxy-D-ribose 5-phosphate <=> Deoxyribose. 2-Deoxy-D-ribose 5-phosphate + ADP <=> Deoxyribose + ATP (R02750, EC 2.7.1.15). Catalysed by ribokinase: rbsK.
  3-Oxoacyl-[acyl-carrier protein] <=> (3R)-3-Hydroxyacyl-[acyl-carrier protein]. (3R)-3-Hydroxyacyl-[acyl-carrier protein] + NADP+ <=> 3-Oxoacyl-[acyl-carrier protein] + NADPH + H+ (R02767, EC 1.1.1.100). Catalysed by 3-oxoacyl-[acyl-carrier protein] reductase: fabG.
  (3R)-3-Hydroxyacyl-[acyl-carrier protein] <=> trans-2,3-Dehydroacyl-[acyl-carrier protein]. (3R)-3-Hydroxyacyl-[acyl-carrier protein] <=> trans-2,3-Dehydroacyl-[acyl-carrier protein] + H2O (R10208, EC 4.2.1.59). Catalysed by 3-hydroxyacyl-[acyl-carrier-protein] dehydratase: fabZ.
  UDP-N-acetylmuramoyl-L-alanine <=> UDP-N-acetylmuramoyl-L-alanyl-D-glutamate. ATP + UDP-N-acetylmuramoyl-L-alanine + D-Glutamate <=> ADP + Orthophosphate + UDP-N-acetylmuramoyl-L-alanyl-D-glutamate (R02783, EC 6.3.2.9). Catalysed by UDP-N-acetylmuramoylalanine--D-glutamate ligase: murD (NYP54_10150).
  UDP-N-acetylmuramoyl-L-alanyl-gamma-D-glutamyl-L-lysine <=> UDPMurNAc(oyl-L-Ala-D-gamma-Glu-L-Lys-D-Ala-D-Ala). ATP + UDP-N-acetylmuramoyl-L-alanyl-gamma-D-glutamyl-L-lysine + D-Alanyl-D-alanine <=> ADP + Orthophosphate + UDPMurNAc(oyl-L-Ala-D-gamma-Glu-L-Lys-D-Ala-D-Ala) (R04573, EC 6.3.2.10). Catalysed by UDP-N-acetylmuramoyl-tripeptide--D-alanyl-D-alanine ligase: murF.
  UDPMurNAc(oyl-L-Ala-D-gamma-Glu-L-Lys-D-Ala-D-Ala) <=> MurAc(oyl-L-Ala-D-gamma-Glu-L-Lys-D-Ala-D-Ala)-diphospho-undecaprenol. UDPMurNAc(oyl-L-Ala-D-gamma-Glu-L-Lys-D-Ala-D-Ala) + di-trans,poly-cis-Undecaprenyl phosphate <=> UMP + MurAc(oyl-L-Ala-D-gamma-Glu-L-Lys-D-Ala-D-Ala)-diphospho-undecaprenol (R05629, EC 2.7.8.13). Catalysed by phospho-N-acetylmuramoyl-pentapeptide-transferase: mraY.
  MurAc(oyl-L-Ala-D-gamma-Glu-L-Lys-D-Ala-D-Ala)-diphospho-undecaprenol <=> Undecaprenyl-diphospho-N-acetylmuramoyl-(N-acetylglucosamine)-L-alanyl-gamma-D-glutamyl-L-lysyl-D-alanyl-D-alanine. MurAc(oyl-L-Ala-D-gamma-Glu-L-Lys-D-Ala-D-Ala)-diphospho-undecaprenol + UDP-N-acetyl-alpha-D-glucosamine <=> Undecaprenyl-diphospho-N-acetylmuramoyl-(N-acetylglucosamine)-L-alanyl-gamma-D-glutamyl-L-lysyl-D-alanyl-D-alanine + UDP (R05662, EC 2.4.1.227). Catalysed by UDP-N-acetylglucosamine--N-acetylmuramyl-(pentapeptide) pyrophosphoryl-undecaprenol N-acetylglucosamine transferase: murG.
  XTP <=> Xanthosine 5'-phosphate. XTP + H2O <=> Xanthosine 5'-phosphate + Diphosphate (R02720, EC 3.6.1.66). Catalysed by XTP/dITP diphosphohydrolase: NYP54_03965.
  Pantetheine <=> Pantetheine 4'-phosphate. ATP + Pantetheine <=> ADP + Pantetheine 4'-phosphate (R02971, EC 2.7.1.33). Catalysed by type III pantothenate kinase: NYP54_01630.
  UDP-N-acetylmuramoyl-L-alanine <=> UDP-N-acetylmuramate. ATP + UDP-N-acetylmuramate + L-Alanine <=> ADP + Orthophosphate + UDP-N-acetylmuramoyl-L-alanine (R03193, EC 6.3.2.8). Catalysed by UDP-N-acetylmuramate--alanine ligase: murC (NYP54_07675).
  Carbamate <=> Carbamoyl phosphate. ATP + Carbamate <=> ADP + Carbamoyl phosphate (R01395, EC 6.3.5.5). Catalysed by carbamoyl-phosphate synthase large subunit: carB; carbamoyl-phosphate synthase small subunit: carA.
  L-Selenocysteine <=> L-Alanine + Hydrogen selenide. L-Selenocysteine + Reduced acceptor <=> Hydrogen selenide + L-Alanine + Acceptor (R03599, EC 4.4.1.16). Catalysed by cysteine desulfurase / selenocysteine lyase: NYP54_11250.
  Glutaminyl-tRNA <=> L-Glutamine. ATP + L-Glutamine + tRNA(Gln) <=> AMP + Diphosphate + Glutaminyl-tRNA (R03652, EC 6.1.1.18). Catalysed by glutaminyl-tRNA synthetase: NYP54_02480.
  Phylloquinone <=> Phylloquinol. Phylloquinone + NADH + H+ <=> Phylloquinol + NAD+ (R03816, EC 1.6.5.2). Catalysed by NAD(P)H dehydrogenase (quinone): wrbA, NYP54_01465.
  Glutaminyl-tRNA <=> L-Glutamyl-tRNA(Gln). Glutaminyl-tRNA + L-Glutamate + Orthophosphate + ADP <=> L-Glutamyl-tRNA(Gln) + L-Glutamine + ATP + H2O (R03905, EC 6.3.5.7). Catalysed by aspartyl-tRNA(Asn)/glutamyl-tRNA(Gln) amidotransferase subunit A: gatA (NYP54_06360); aspartyl-tRNA(Asn)/glutamyl-tRNA(Gln) amidotransferase subunit B: gatB (NYP54_06365); aspartyl-tRNA(Asn)/glutamyl-tRNA(Gln) amidotransferase subunit C: gatC (NYP54_06355).
  2-Methylbut-2-enoyl-CoA <=> (S)-2-Methylbutanoyl-CoA. (S)-2-Methylbutanoyl-CoA + Acceptor <=> 2-Methylbut-2-enoyl-CoA + Reduced acceptor (R03172, EC 1.3.8.7). Catalysed by acyl-CoA dehydrogenase: NYP54_09240.
  L-Selenocystathionine <=> Selenohomocysteine. L-Selenocystathionine + H2O <=> Selenohomocysteine + Ammonia + Pyruvate (R04941, EC 4.4.1.13). Catalysed by cysteine-S-conjugate beta-lyase: NYP54_03870, NYP54_06090.
  Selenohomocysteine <=> L-Selenomethionine. Selenohomocysteine + 5-Methyltetrahydropteroyltri-L-glutamate <=> L-Selenomethionine + Tetrahydropteroyltri-L-glutamate (R09365, EC 2.1.1.13). Catalysed by 5-methyltetrahydrofolate--homocysteine methyltransferase: metH.
  L-Selenomethionine <=> Selenomethionyl-tRNA(Met). ATP + L-Selenomethionine + tRNA(Met) <=> AMP + Diphosphate + Selenomethionyl-tRNA(Met) (R04773, EC 6.1.1.10). Catalysed by methionyl-tRNA synthetase: metG (NYP54_09840).
  (R)-Lipoate <=> Lipoyl-AMP. ATP + (R)-Lipoate <=> Diphosphate + Lipoyl-AMP (R07770, EC 6.3.1.20). Catalysed by lipoate---protein ligase: NYP54_04070.
  L-Allothreonine <=> L-2-Amino-3-oxobutanoic acid. L-Allothreonine + NADP+ <=> L-2-Amino-3-oxobutanoic acid + NADPH + H+ (R10851, EC 1.1.1.381). Catalysed by 3-hydroxy acid dehydrogenase / malonic semialdehyde reductase: NYP54_03385.
  (S)-2-Aminobutanoate <=> 2-Oxobutanoate. (S)-2-Aminobutanoate + 2-Oxoglutarate <=> 2-Oxobutanoate + L-Glutamate (R10991, EC 2.6.1.42). Catalysed by branched-chain amino acid aminotransferase: NYP54_08305.
  (S)-2-Aminobutanoate <=> gamma-L-Glutamyl-L-2-aminobutyrate. ATP + L-Glutamate + (S)-2-Aminobutanoate <=> ADP + Orthophosphate + gamma-L-Glutamyl-L-2-aminobutyrate (R10993, EC 6.3.2.2). Catalysed by glutamate---cysteine ligase: gshA.
  gamma-L-Glutamyl-L-2-aminobutyrate <=> Ophthalmate. ATP + gamma-L-Glutamyl-L-2-aminobutyrate + Glycine <=> ADP + Orthophosphate + Ophthalmate (R10994, EC 6.3.2.3). Catalysed by glutathione synthase: gshB.
  (R)-Lipoate <=> Enzyme N6-(lipoyl)lysine. ATP + (R)-Lipoate + [Lipoyl-carrier protein]-L-lysine <=> Protein N6-(lipoyl)lysine + AMP + Diphosphate (R11143, EC 6.3.1.20). Catalysed by lipoate---protein ligase: NYP54_04070.
  H. pylori KDO2-lipid IVA <=> Stearoyl-KDO2-lipid IVA. Octadecanoyl-[acyl-carrier protein] + H. pylori KDO2-lipid IVA <=> Stearoyl-KDO2-lipid IVA + Acyl-carrier protein (R12193, EC 2.3.1.-). Catalysed by Kdo2-lipid IVA lauroyltransferase/acyltransferase: NYP54_05680, NYP54_06270.
  Acyl-[acyl-carrier protein] <=> Acyl phosphate. Acyl-[acyl-carrier protein] + Orthophosphate <=> Acyl phosphate + Acyl-carrier protein (R12240, EC 2.3.1.274). Catalysed by phosphate acyltransferase: plsX (NYP54_04845).
  (R)-Lipoate <=> Lipoylprotein. ATP + (R)-Lipoate + Glycine cleavage system H <=> Lipoylprotein + AMP + Diphosphate (R12433, EC 6.3.1.20). Catalysed by lipoate---protein ligase: NYP54_04070.
  Dihydrolipoate <=> Dihydrolipoyl-AMP. ATP + Dihydrolipoate <=> Dihydrolipoyl-AMP + Diphosphate (R12434). Catalysed by lipoate---protein ligase: NYP54_04070.
  Acyl-[acyl-carrier protein] + Malonyl-[acyl-carrier protein] <=> 3-Oxoacyl-[acyl-carrier protein] + CO2 + Acyl-carrier protein (R02768, EC 2.3.1.179, 2.3.1.41). Catalysed by 3-oxoacyl-[acyl-carrier-protein] synthase I: NYP54_05525; 3-oxoacyl-[acyl-carrier-protein] synthase II: NYP54_05510, fabF.

Other genes on the map:
  NYP54_01310: acyl-CoA desaturase [K00507; EC 1.14.19.1]
  atpB (NYP54_08770): F0F1 ATP synthase subunit A [K02108]
  NYP54_08780: F0F1 ATP synthase subunit B [K02109]
  NYP54_08775: F0F1 ATP synthase subunit B [K02110]
  atpA (NYP54_08790): F0F1 ATP synthase subunit alpha [K02111; EC 7.1.2.2, 7.2.2.1]
  atpD (NYP54_08800): F0F1 ATP synthase subunit beta [K02112; EC 7.1.2.2, 7.2.2.1]
  NYP54_08785: F0F1 ATP synthase subunit delta [K02113]
  NYP54_08805: F0F1 ATP synthase subunit epsilon [K02114]
  atpG (NYP54_08795): F0F1 ATP synthase subunit gamma [K02115]
  cyoC (NYP54_08630): cytochrome o ubiquinol oxidase subunit III [K02299]
  cyoD (NYP54_08635): cytochrome o ubiquinol oxidase subunit IV [K02300]
  waaC (NYP54_03895): lipopolysaccharide heptosyltransferase I [K02841; EC 2.4.99.23]
  waaF (NYP54_01215): lipopolysaccharide heptosyltransferase II [K02843; EC 2.4.99.24]
  NYP54_11080: penicillin-binding protein 2 [K03587; EC 3.4.16.4]
  NYP54_11365: penicillin-binding protein 2 [K03587; EC 3.4.16.4]
  NYP54_01925: D-alanyl-D-alanine carboxypeptidase [K07258; EC 3.4.16.4]
  NYP54_10255: D-alanyl-D-alanine carboxypeptidase [K07258; EC 3.4.16.4]
  dacB (NYP54_03685): D-alanyl-D-alanine carboxypeptidase/D-alanyl-D-alanine-endopeptidase [K07259; EC 3.4.16.4, 3.4.21.-]
  dacB (NYP54_10645): D-alanyl-D-alanine carboxypeptidase/D-alanyl-D-alanine-endopeptidase [K07259; EC 3.4.16.4, 3.4.21.-]
  NYP54_01615: D-alanyl-D-alanine carboxypeptidase family protein [K07260; EC 3.4.17.14]

Modules complete in this genome:
  Valine/isoleucine biosynthesis, pyruvate => valine / 2-oxobutanoate => isoleucine (M00019)
  Serine biosynthesis, glycerate-3P => serine (M00020)
  Shikimate pathway, phosphoenolpyruvate + erythrose-4P => chorismate (M00022)
  Tryptophan biosynthesis, chorismate => tryptophan (M00023)
  Histidine biosynthesis, PRPP => histidine (M00026)
  De novo purine biosynthesis, PRPP + glutamine => IMP (M00048)
  Adenine ribonucleotide biosynthesis, IMP => ADP,ATP (M00049)
  Guanine ribonucleotide biosynthesis, IMP => GDP,GTP (M00050)
  Pyrimidine ribonucleotide biosynthesis, UMP => UDP/UTP,CDP/CTP (M00052)
  Deoxyribonucleotide biosynthesis, ADP/GDP/CDP/UDP => dATP/dGTP/dCTP/dUTP (M00053)
  beta-Oxidation, acyl-CoA synthesis (M00086)
  CMP-KDO biosynthesis, ribulose-5P => CMP-KDO (M00063)
  ADP-LDmanHep biosynthesis, sedoheptulose-7P => ADP-LDmanHep (M00064)
  Histidine degradation, histidine => N-formiminoglutamate => glutamate (M00045)
  NADH:quinone oxidoreductase, prokaryotes (M00144)
  Succinate dehydrogenase, prokaryotes (M00149)
  Citrate cycle, first carbon oxidation, oxaloacetate => 2-oxoglutarate (M00010)
  Pentose phosphate pathway (Pentose phosphate cycle) (M00004)
  PRPP biosynthesis, ribose-5P => PRPP (M00005)
  Pentose phosphate pathway, oxidative phase, glucose-6P => ribulose-5P (M00006)
  Ubiquinone biosynthesis, prokaryotes, chorismate (+ polyprenyl-PP) => ubiquinol (M00117)
  Glutathione biosynthesis, glutamate => glutathione (M00118)
  Pantothenate biosynthesis, valine/L-aspartate => pantothenate (M00119)
  Pentose phosphate pathway, non-oxidative phase, fructose-6P => ribose-5P (M00007)
  Proline biosynthesis, glutamate => proline (M00015)
  Threonine biosynthesis, aspartate => homoserine => threonine (M00018)
  Coenzyme A biosynthesis, pantothenate => CoA (M00120)
  Biotin biosynthesis, pimeloyl-ACP/CoA => biotin (M00123)
  UDP-Glc biosynthesis, Glc => UDP-Glc (M00549)
  Glycine cleavage system (M00621)
  Cytochrome o ubiquinol oxidase (M00417)
  F-type ATPase, prokaryotes and chloroplasts (M00157)
  Phosphate acetyltransferase-acetate kinase pathway, acetyl-CoA => acetate (M00579)
  Leucine biosynthesis, 2-oxoisovalerate => 2-oxoisocaproate (M00432)
  Fatty acid biosynthesis, initiation (M00082)
  Fatty acid biosynthesis, elongation (M00083)
  CAM (Crassulacean acid metabolism), dark (M00168)
  Pyruvate oxidation, pyruvate => acetyl-CoA (M00307)
  Phosphatidylethanolamine (PE) biosynthesis, PA => PS => PE (M00093)
  Lipoic acid biosynthesis, plants and bacteria, octanoyl-ACP => dihydrolipoyl-E2/H (M00881)
  Pyrimidine deoxyribonucleotide biosynthesis, UDP => dTTP (M00938)
  UDP-L-FucNAc biosynthesis, UDP-GlcNAc => UDP-L-FucNAc (M00923)
  Proline degradation, proline => glutamate (M00970)
  UDP-GlcNAc biosynthesis, prokaryotes, Fru-6P => UDP-GlcNAc (M00909)
  Pyridoxal phosphate biosynthesis, R5P + glyceraldehyde-3P + glutamine => pyridoxal-P (M00916)
  UDP-MurNAc biosynthesis, Fru-6P => UDP-MurNAc (M00995)
  PreQ1 biosynthesis, GTP => 7-Aminomethyl-7-deazaguanine (M00988)
  UDP-MurNAc biosynthesis, anhMurNAc => UDP-MurNAc (M00996)
  GDP-Man biosynthesis, Fru-6P => GDP-Man (M01000)

Related pathways:
  Glycolysis / Gluconeogenesis; Citrate cycle (TCA cycle); Pentose phosphate pathway; Pentose and glucuronate interconversions; Fructose and mannose metabolism; Galactose metabolism; Fatty acid biosynthesis; Fatty acid degradation; Secondary bile acid biosynthesis; Ubiquinone and other terpenoid-quinone biosynthesis; Oxidative phosphorylation; Arginine biosynthesis; Purine metabolism; Pyrimidine metabolism; Alanine, aspartate and glutamate metabolism; Glycine, serine and threonine metabolism; Monobactam biosynthesis; Cysteine and methionine metabolism; Valine, leucine and isoleucine degradation; Valine, leucine and isoleucine biosynthesis; Lysine biosynthesis; Lysine degradation; Arginine and proline metabolism; Carbapenem biosynthesis; Histidine metabolism; Tyrosine metabolism; Phenylalanine metabolism; Benzoate degradation; Tryptophan metabolism; Phenylalanine, tyrosine and tryptophan biosynthesis; Novobiocin biosynthesis; beta-Alanine metabolism; Taurine and hypotaurine metabolism; Selenocompound metabolism; Cyanoamino acid metabolism; D-Amino acid metabolism; Glutathione metabolism; Starch and sucrose metabolism; Amino sugar and nucleotide sugar metabolism; Streptomycin biosynthesis; Polyketide sugar unit biosynthesis; Acarbose and validamycin biosynthesis; Lipopolysaccharide biosynthesis; O-Antigen nucleotide sugar biosynthesis; Peptidoglycan biosynthesis; Glycerolipid metabolism; Inositol phosphate metabolism; Glycerophospholipid metabolism; alpha-Linolenic acid metabolism; Pyruvate metabolism; Glyoxylate and dicarboxylate metabolism; Propanoate metabolism; Styrene degradation; Butanoate metabolism; C5-Branched dibasic acid metabolism; One carbon pool by folate; Methane metabolism; Carbon fixation by Calvin cycle; Other carbon fixation pathways; Thiamine metabolism; Riboflavin metabolism; Vitamin B6 metabolism; Nicotinate and nicotinamide metabolism; Pantothenate and CoA biosynthesis; Biotin metabolism; Lipoic acid metabolism; Folate biosynthesis; Porphyrin metabolism; Terpenoid backbone biosynthesis; Pinene, camphor and geraniol degradation; Nitrogen metabolism; Biosynthesis of various plant secondary metabolites; Biosynthesis of unsaturated fatty acids
